A KEGG organism pathway
Organism: Actinoplanes sp. SE50 (Prokaryotes > Bacteria > Actinomycetota > Actinoplanes) (part 2 of 8)
Projected from a reference pathway through KEGG orthologs, so not all of it need apply to this organism.

## Reaction sequence 10
Step 7: Uroporphyrinogen III <=> Coproporphyrinogen III. Uroporphyrinogen III <=> Coproporphyrinogen III + 4 CO2 (R03197, EC 4.1.1.37). Catalysed by uroporphyrinogen decarboxylase: ACWT_6955.
Step 8: Coproporphyrinogen III <=> Protoporphyrinogen IX. Coproporphyrinogen III + 2 S-Adenosyl-L-methionine <=> Protoporphyrinogen IX + 2 CO2 + 2 L-Methionine + 2 5'-Deoxyadenosine (R06895, EC 1.3.98.3). Catalysed by oxygen-independent coproporphyrinogen III oxidase: ACWT_2267.
Step 9: Protoporphyrinogen IX <=> Protoporphyrin. Protoporphyrinogen IX + 3 Oxygen <=> Protoporphyrin + 3 Hydrogen peroxide (R03222, EC 1.3.3.4). Catalysed by protoporphyrinogen/coproporphyrinogen III oxidase: ACWT_6954.
Step 10: Protoporphyrin <=> Heme. Protoporphyrin + Fe2+ <=> Heme + 2 H+ (R00310, EC 4.98.1.1). Catalysed by protoporphyrin/coproporphyrin ferrochelatase: ACWT_1797.

## Reaction sequence 11
Step 1: Oxaloacetate <=> Phosphoenolpyruvate. GTP + Oxaloacetate <=> GDP + Phosphoenolpyruvate + CO2 (R00431, EC 4.1.1.32). Catalysed by phosphoenolpyruvate carboxykinase (GTP): ACWT_7581. Alternatively: ITP + Oxaloacetate <=> IDP + Phosphoenolpyruvate + CO2 (R00726, EC 4.1.1.32). Catalysed by phosphoenolpyruvate carboxykinase (GTP): ACWT_7581.
Step 2: Phosphoenolpyruvate <=> 2-Phospho-D-glycerate. Reaction R00658 (ACWT_0816, ACWT_8089), as in step 9 of reaction sequence 7.
Step 3: 2-Phospho-D-glycerate <=> 3-Phospho-D-glycerate. Reaction R01518 (ACWT_7750), as in step 8 of reaction sequence 7.
Step 4: 3-Phospho-D-glycerate <=> 3-Phospho-D-glyceroyl phosphate. Reaction R01512 (ACWT_1733), as in step 7 of reaction sequence 7.
Step 5: 3-Phospho-D-glyceroyl phosphate <=> D-Glyceraldehyde 3-phosphate. Reaction R01061 (ACWT_1432, ACWT_1732, ACWT_5237), as in step 6 of reaction sequence 7.
Step 6: D-Glyceraldehyde 3-phosphate <=> Glycerone phosphate. Reaction R01015 (ACWT_1734), as in step 5 of reaction sequence 7.
Step 7: Glycerone phosphate + D-Glyceraldehyde 3-phosphate <=> D-Fructose 1,6-bisphosphate. Reaction R01068 (ACWT_0103), as in step 4 of reaction sequence 7.
Step 8: D-Fructose 1,6-bisphosphate <=> D-Fructose 6-phosphate. D-Fructose 1,6-bisphosphate + H2O <=> D-Fructose 6-phosphate + Orthophosphate (R00762, EC 3.1.3.11). Catalysed by fructose-1,6-bisphosphatase II: ACWT_7574.

## Reaction sequence 12
Step 1: D-Glyceraldehyde 3-phosphate + Pyruvate <=> 1-Deoxy-D-xylulose 5-phosphate. Pyruvate + D-Glyceraldehyde 3-phosphate <=> 1-Deoxy-D-xylulose 5-phosphate + CO2 (R05636, EC 2.2.1.7). Catalysed by 1-deoxy-D-xylulose-5-phosphate synthase: ACWT_6967.
Step 2: 1-Deoxy-D-xylulose 5-phosphate <=> 2-C-Methyl-D-erythritol 4-phosphate. 2-C-Methyl-D-erythritol 4-phosphate + NADP+ <=> 1-Deoxy-D-xylulose 5-phosphate + NADPH + H+ (R05688, EC 1.1.1.267). Catalysed by 1-deoxy-D-xylulose-5-phosphate reductoisomerase: ACWT_7119.
Step 3: 2-C-Methyl-D-erythritol 4-phosphate <=> 4-(Cytidine 5'-diphospho)-2-C-methyl-D-erythritol. 2-C-Methyl-D-erythritol 4-phosphate + CTP <=> 4-(Cytidine 5'-diphospho)-2-C-methyl-D-erythritol + Diphosphate (R05633, EC 2.7.7.60). Catalysed by 2-C-methyl-D-erythritol 4-phosphate cytidylyltransferase: ACWT_7906.
Step 4: 4-(Cytidine 5'-diphospho)-2-C-methyl-D-erythritol <=> 2-Phospho-4-(cytidine 5'-diphospho)-2-C-methyl-D-erythritol. 4-(Cytidine 5'-diphospho)-2-C-methyl-D-erythritol + ATP <=> 2-Phospho-4-(cytidine 5'-diphospho)-2-C-methyl-D-erythritol + ADP (R05634, EC 2.7.1.148). Catalysed by 4-diphosphocytidyl-2-C-methyl-D-erythritol kinase: ACWT_7663.
Step 5: 2-Phospho-4-(cytidine 5'-diphospho)-2-C-methyl-D-erythritol <=> 2-C-Methyl-D-erythritol 2,4-cyclodiphosphate. 2-Phospho-4-(cytidine 5'-diphospho)-2-C-methyl-D-erythritol <=> 2-C-Methyl-D-erythritol 2,4-cyclodiphosphate + CMP (R05637, EC 4.6.1.12). Catalysed by 2-C-methyl-D-erythritol 2,4-cyclodiphosphate synthase: ACWT_7905.
Step 6: 2-C-Methyl-D-erythritol 2,4-cyclodiphosphate <=> 1-Hydroxy-2-methyl-2-butenyl 4-diphosphate. 2-C-Methyl-D-erythritol 2,4-cyclodiphosphate + 2 Reduced ferredoxin <=> 1-Hydroxy-2-methyl-2-butenyl 4-diphosphate + H2O + 2 Oxidized ferredoxin (R08689, EC 1.17.7.1). Catalysed by (E)-4-hydroxy-3-methylbut-2-enyl-diphosphate synthase: ACWT_7117. Alternatively: 1-Hydroxy-2-methyl-2-butenyl 4-diphosphate + H2O + Oxidized flavodoxin <=> 2-C-Methyl-D-erythritol 2,4-cyclodiphosphate + Reduced flavodoxin (R10859, EC 1.17.7.3). Catalysed by (E)-4-hydroxy-3-methylbut-2-enyl-diphosphate synthase: ACWT_7117.
Step 7: 1-Hydroxy-2-methyl-2-butenyl 4-diphosphate <=> Isopentenyl diphosphate. 1-Hydroxy-2-methyl-2-butenyl 4-diphosphate + 2 Reduced ferredoxin + 2 H+ <=> Isopentenyl diphosphate + 2 Oxidized ferredoxin + H2O (R05884, EC 1.17.7.4). Catalysed by 4-hydroxy-3-methylbut-2-en-1-yl diphosphate reductase: ACWT_7569.
Step 8: Isopentenyl diphosphate <=> Dimethylallyl diphosphate (R01123, EC 5.3.3.2). Catalysed by isopentenyl-diphosphate Delta-isomerase: ACWT_0138.

## Reaction sequence 13
Step 1: L-Glutamyl-tRNA(Glu) <=> (S)-4-Amino-5-oxopentanoate. Reaction R04109 (ACWT_7732), as in step 2 of reaction sequence 10.
Step 2: (S)-4-Amino-5-oxopentanoate <=> 5-Aminolevulinate. Reaction R02272 (ACWT_0289, ACWT_2019, ACWT_2210), as in step 3 of reaction sequence 10.
Step 3: 5-Aminolevulinate <=> Porphobilinogen. Reaction R00036 (ACWT_7729), as in step 4 of reaction sequence 10.
Step 4: Porphobilinogen <=> Hydroxymethylbilane. Reaction R00084 (ACWT_7731), as in step 5 of reaction sequence 10.
Step 5: Hydroxymethylbilane <=> Uroporphyrinogen III. Reaction R03165 (ACWT_0715, ACWT_2440, ACWT_7730), as in step 6 of reaction sequence 10.
Step 6: Uroporphyrinogen III <=> Coproporphyrinogen III. Reaction R03197 (ACWT_6955), as in step 7 of reaction sequence 10.
Step 7: Coproporphyrinogen III <=> Coproporphyrin III. Coproporphyrinogen III + 3 Oxygen <=> Coproporphyrin III + 3 Hydrogen peroxide (R04178, EC 1.3.3.15). Catalysed by protoporphyrinogen/coproporphyrinogen III oxidase: ACWT_6954.
Step 8: Coproporphyrin III <=> Fe-coproporphyrin III. Fe-coproporphyrin III + 2 H+ <=> Coproporphyrin III + Fe2+ (R11329, EC 4.99.1.9). Catalysed by protoporphyrin/coproporphyrin ferrochelatase: ACWT_1797.
Step 9: Fe-coproporphyrin III <=> Heme. Fe-coproporphyrin III + 2 Hydrogen peroxide <=> Heme + 2 CO2 + 4 H2O (R11522, EC 1.3.98.5). Catalysed by hydrogen peroxide-dependent heme synthase: ACWT_6953.

## Reaction sequence 14
Step 1: ADP <=> dADP. dADP + Thioredoxin disulfide + H2O <=> Thioredoxin + ADP (R02017, EC 1.17.4.1). Catalysed by ribonucleoside-diphosphate reductase alpha chain: ACWT_0533, ACWT_7017; ribonucleoside-diphosphate reductase beta chain: ACWT_0534.
Step 2: dADP <=> dATP. ATP + dADP <=> ADP + dATP (R01137, EC 2.7.4.6). Catalysed by nucleoside-diphosphate kinase: ACWT_1244.
Step 3: New starting compound: GDP <=> dGDP. dGDP + Thioredoxin disulfide + H2O <=> GDP + Thioredoxin (R02019, EC 1.17.4.1). Catalysed by ribonucleoside-diphosphate reductase alpha chain: ACWT_0533, ACWT_7017; ribonucleoside-diphosphate reductase beta chain: ACWT_0534.
Step 4: dGDP <=> dGTP. ATP + dGDP <=> ADP + dGTP (R01857, EC 2.7.4.6). Catalysed by nucleoside-diphosphate kinase: ACWT_1244.
Step 5: New starting compound: CDP <=> dCDP. dCDP + Thioredoxin disulfide + H2O <=> Thioredoxin + CDP (R02024, EC 1.17.4.1). Catalysed by ribonucleoside-diphosphate reductase alpha chain: ACWT_0533, ACWT_7017; ribonucleoside-diphosphate reductase beta chain: ACWT_0534.
Step 6: dCDP <=> dCTP. ATP + dCDP <=> ADP + dCTP (R02326, EC 2.7.4.6). Catalysed by nucleoside-diphosphate kinase: ACWT_1244.
Step 7: New starting compound: UDP <=> dUDP. dUDP + Thioredoxin disulfide + H2O <=> Thioredoxin + UDP (R02018, EC 1.17.4.1). Catalysed by ribonucleoside-diphosphate reductase alpha chain: ACWT_0533, ACWT_7017; ribonucleoside-diphosphate reductase beta chain: ACWT_0534.
Step 8: dUDP <=> dUTP. ATP + dUDP <=> ADP + dUTP (R02331, EC 2.7.4.6). Catalysed by nucleoside-diphosphate kinase: ACWT_1244.

## Reaction sequence 15 (genes listed for only part of it)
Step 1: alpha-D-Sedoheptulopyranose 7-phosphate <=> 2-epi-5-epi-Valiolone. alpha-D-Sedoheptulopyranose 7-phosphate <=> 2-epi-5-epi-Valiolone + Orthophosphate (R10937, EC 4.2.3.152). Catalysed by 2-epi-5-epi-valiolone synthase: ACWT_3552, ACWT_6118.
Step 2: 2-epi-5-epi-Valiolone <=> 2-epi-5-epi-Valiolone 7-phosphate. ATP + 2-epi-5-epi-Valiolone <=> ADP + 2-epi-5-epi-Valiolone 7-phosphate (R11185, EC 2.7.1.188). Catalysed by 2-epi-5-epi-valiolone 7-kinase: ACWT_3548, ACWT_6117.
Step 3: 2-epi-5-epi-Valiolone 7-phosphate <=> 5-epi-Valiolone 7-phosphate (R11081, EC 5.1.3.35). Catalysed by 2-epi-5-epi-valiolone 7-phosphate 2-epimerase: ACWT_3551.
Step 4: 5-epi-Valiolone 7-phosphate <=> 5-epi-Valiolol 7-phosphate. 5-epi-Valiolone 7-phosphate + NADH + H+ <=> 5-epi-Valiolol 7-phosphate + NAD+ (R11243, EC 1.1.1.-). Catalysed by 2-epi-valiolone-7-phosphate 1-reductase: ACWT_3549, ACWT_6119.
Step 5: 5-epi-Valiolol 7-phosphate <=> 1-epi-Valienol 7-phosphate (R11244). Catalysed by cyclitol oxidoreductase: ACWT_3550.
Step 6: 1-epi-Valienol 7-phosphate <=> 1,7-Diphospho-1-epi-valienol (R11245). Catalysed by 1-epi-valienol-7-phosphate kinase: ACWT_3540.
Step 7: 1,7-Diphospho-1-epi-valienol <=> NDP-1-epi-valienol 7-phosphate. 1,7-Diphospho-1-epi-valienol + Nucleoside triphosphate <=> NDP-1-epi-valienol 7-phosphate + Diphosphate (R11246, EC 2.7.7.91). Catalysed by valienol-1-phosphate guanylyltransferase: ACWT_3542.
Step 8: dTDP-4-amino-4,6-dideoxy-D-glucose + NDP-1-epi-valienol 7-phosphate <=> dTDP-acarviose-7-phosphate. NDP-1-epi-valienol 7-phosphate + dTDP-4-amino-4,6-dideoxy-D-glucose <=> dTDP-acarviose-7-phosphate (R11247, EC 2.4.-.-). Catalysed by glycosyltransferase AcbS: ACWT_3541, ACWT_3544.
Step 9: dTDP-acarviose-7-phosphate <=> Acarbose 7IV-phosphate. Reaction R11248. No gene is listed for this step.
Step 10: Acarbose 7IV-phosphate <=> Acarbose. Reaction R11305. No gene is listed for this step.

## Reaction sequence 16
Step 1: L-Glutamyl-tRNA(Glu) <=> (S)-4-Amino-5-oxopentanoate. Reaction R04109 (ACWT_7732), as in step 2 of reaction sequence 10.
Step 2: (S)-4-Amino-5-oxopentanoate <=> 5-Aminolevulinate. Reaction R02272 (ACWT_0289, ACWT_2019, ACWT_2210), as in step 3 of reaction sequence 10.
Step 3: 5-Aminolevulinate <=> Porphobilinogen. Reaction R00036 (ACWT_7729), as in step 4 of reaction sequence 10.
Step 4: Porphobilinogen <=> Hydroxymethylbilane. Reaction R00084 (ACWT_7731), as in step 5 of reaction sequence 10.
Step 5: Hydroxymethylbilane <=> Uroporphyrinogen III. Reaction R03165 (ACWT_0715, ACWT_2440, ACWT_7730), as in step 6 of reaction sequence 10.
Step 6: Uroporphyrinogen III <=> Precorrin 2. 2 S-Adenosyl-L-methionine + Uroporphyrinogen III <=> 2 S-Adenosyl-L-homocysteine + Precorrin 2 (R03194, EC 2.1.1.107). Catalysed by uroporphyrin-III C-methyltransferase / precorrin-2 dehydrogenase / sirohydrochlorin ferrochelatase: ACWT_1187; uroporphyrinogen III methyltransferase / synthase: ACWT_7730.
Step 7: Precorrin 2 <=> Sirohydrochlorin. Precorrin 2 + NAD+ <=> Sirohydrochlorin + NADH + H+ (R03947, EC 1.3.1.76). Catalysed by uroporphyrin-III C-methyltransferase / precorrin-2 dehydrogenase / sirohydrochlorin ferrochelatase: ACWT_1187.
Step 8: Sirohydrochlorin <=> Siroheme. Siroheme + 2 H+ <=> Fe2+ + Sirohydrochlorin (R02864, EC 4.99.1.4). Catalysed by uroporphyrin-III C-methyltransferase / precorrin-2 dehydrogenase / sirohydrochlorin ferrochelatase: ACWT_1187.

## Reaction sequence 17
Step 1: D-Fructose 6-phosphate <=> D-Glucosamine 6-phosphate. L-Glutamine + D-Fructose 6-phosphate <=> L-Glutamate + D-Glucosamine 6-phosphate (R00768, EC 2.6.1.16). Catalysed by glutamine---fructose-6-phosphate transaminase (isomerizing): ACWT_0721, ACWT_7434.
Step 2: D-Glucosamine 6-phosphate <=> alpha-D-Glucosamine 1-phosphate. alpha-D-Glucosamine 1-phosphate <=> D-Glucosamine 6-phosphate (R02060, EC 5.4.2.10). Catalysed by phosphoglucosamine mutase: ACWT_0718.
Step 3: alpha-D-Glucosamine 1-phosphate <=> N-Acetyl-alpha-D-glucosamine 1-phosphate. Acetyl-CoA + alpha-D-Glucosamine 1-phosphate <=> CoA + N-Acetyl-alpha-D-glucosamine 1-phosphate (R05332, EC 2.3.1.157). Catalysed by bifunctional UDP-N-acetylglucosamine pyrophosphorylase / glucosamine-1-phosphate N-acetyltransferase: ACWT_7658.
Step 4: N-Acetyl-alpha-D-glucosamine 1-phosphate <=> UDP-N-acetyl-alpha-D-glucosamine. UTP + N-Acetyl-alpha-D-glucosamine 1-phosphate <=> Diphosphate + UDP-N-acetyl-alpha-D-glucosamine (R00416, EC 2.7.7.23). Catalysed by bifunctional UDP-N-acetylglucosamine pyrophosphorylase / glucosamine-1-phosphate N-acetyltransferase: ACWT_7658.
Step 5: UDP-N-acetyl-alpha-D-glucosamine <=> UDP-N-acetyl-3-(1-carboxyvinyl)-D-glucosamine. Phosphoenolpyruvate + UDP-N-acetyl-alpha-D-glucosamine <=> UDP-N-acetyl-3-(1-carboxyvinyl)-D-glucosamine + Orthophosphate (R00660, EC 2.5.1.7). Catalysed by UDP-N-acetylglucosamine 1-carboxyvinyltransferase: ACWT_1512, ACWT_7308.
Step 6: UDP-N-acetyl-3-(1-carboxyvinyl)-D-glucosamine <=> UDP-N-acetylmuramate. UDP-N-acetylmuramate + NAD+ <=> UDP-N-acetyl-3-(1-carboxyvinyl)-D-glucosamine + NADH + H+ (R03191, EC 1.3.1.98). Catalysed by UDP-N-acetylmuramate dehydrogenase: ACWT_7808. Alternatively: UDP-N-acetylmuramate + NADP+ <=> UDP-N-acetyl-3-(1-carboxyvinyl)-D-glucosamine + NADPH + H+ (R03192, EC 1.3.1.98). Catalysed by UDP-N-acetylmuramate dehydrogenase: ACWT_7808.

## Reaction sequence 18
Step 1: L-Glutamate <=> N-Acetyl-L-glutamate. Acetyl-CoA + L-Glutamate <=> CoA + N-Acetyl-L-glutamate (R00259, EC 2.3.1.1). Catalysed by amino-acid N-acetyltransferase: ACWT_0819; glutamate N-acetyltransferase / amino-acid N-acetyltransferase: ACWT_6280; N-acetylglutamate synthase: ACWT_7516.
Step 2: N-Acetyl-L-glutamate <=> N-Acetyl-L-glutamate 5-phosphate. ATP + N-Acetyl-L-glutamate <=> ADP + N-Acetyl-L-glutamate 5-phosphate (R02649, EC 2.7.2.8). Catalysed by acetylglutamate kinase: ACWT_6281, ACWT_7359.
Step 3: N-Acetyl-L-glutamate 5-phosphate <=> N-Acetyl-L-glutamate 5-semialdehyde. N-Acetyl-L-glutamate 5-semialdehyde + Orthophosphate + NADP+ <=> N-Acetyl-L-glutamate 5-phosphate + NADPH + H+ (R03443, EC 1.2.1.38). Catalysed by N-acetyl-gamma-glutamyl-phosphate reductase: ACWT_6279.
Step 4: N-Acetyl-L-glutamate 5-semialdehyde <=> N-Acetylornithine. N-Acetylornithine + 2-Oxoglutarate <=> N-Acetyl-L-glutamate 5-semialdehyde + L-Glutamate (R02283, EC 2.6.1.11). Catalysed by acetylornithine/N-succinyldiaminopimelate aminotransferase: ACWT_6282.
Step 5: N-Acetylornithine <=> L-Ornithine. N-Acetylornithine + H2O <=> Acetate + L-Ornithine (R00669, EC 3.5.1.16). Catalysed by acetylornithine deacetylase: ACWT_7359. Alternatively: N-Acetylornithine + L-Glutamate <=> L-Ornithine + N-Acetyl-L-glutamate (R02282, EC 2.3.1.35). Catalysed by glutamate N-acetyltransferase / amino-acid N-acetyltransferase: ACWT_6280.

## Reaction sequence 19
Step 1: Acetyl-CoA + Oxaloacetate <=> Citrate. Reaction R00351 (ACWT_0434, ACWT_2430, ACWT_2431, ACWT_5178), as in step 1 of reaction sequence 2.
Step 2: Citrate <=> cis-Aconitate. Reaction R01325 (ACWT_1780), as in step 2 of reaction sequence 2.
Step 3: cis-Aconitate <=> Isocitrate. Reaction R01900 (ACWT_1780), as in step 2 of reaction sequence 2.
Step 4: Isocitrate <=> Glyoxylate. Isocitrate <=> Succinate + Glyoxylate (R00479, EC 4.1.3.1). Catalysed by isocitrate/methylisocitrate lyase: ACWT_5027.
Step 5: Acetyl-CoA + Glyoxylate <=> (S)-Malate. (S)-Malate + CoA <=> Acetyl-CoA + H2O + Glyoxylate (R00472, EC 2.3.3.9). Catalysed by malate synthase: ACWT_5028, ACWT_6482.
Step 6: (S)-Malate <=> Oxaloacetate. Reaction R00342 (ACWT_2255), as in step 10 of reaction sequence 2.

## Reaction sequence 20
Step 1: L-Aspartate <=> Iminoaspartate. L-Aspartate + Oxygen <=> Iminoaspartate + Hydrogen peroxide (R00481, EC 1.4.3.16). Catalysed by L-aspartate oxidase: ACWT_7930.
Step 2: Iminoaspartate <=> Quinolinate. Quinolinate + 2 H2O + Orthophosphate <=> Iminoaspartate + Glycerone phosphate (R04292, EC 2.5.1.72). Catalysed by quinolinate synthase: ACWT_1513.
Step 3: Quinolinate <=> Nicotinate D-ribonucleotide. Nicotinate D-ribonucleotide + Diphosphate + CO2 <=> Quinolinate + 5-Phospho-alpha-D-ribose 1-diphosphate (R03348, EC 2.4.2.19). Catalysed by nicotinate-nucleotide pyrophosphorylase (carboxylating): ACWT_7929.
Step 4: Nicotinate D-ribonucleotide <=> Deamino-NAD+. ATP + Nicotinate D-ribonucleotide <=> Diphosphate + Deamino-NAD+ (R03005, EC 2.7.7.1, 2.7.7.18). Catalysed by nicotinate-nucleotide adenylyltransferase: ACWT_1262; HTH-type transcriptional regulator, transcriptional repressor of NAD biosynthesis genes: ACWT_0454.
Step 5: Deamino-NAD+ <=> NAD+. ATP + Deamino-NAD+ + Ammonia <=> AMP + Diphosphate + NAD+ (R00189, EC 6.3.1.5). Catalysed by NAD+ synthase: ACWT_4467. Alternatively: ATP + Deamino-NAD+ + L-Glutamine + H2O <=> AMP + Diphosphate + NAD+ + L-Glutamate (R00257, EC 6.3.5.1). Catalysed by NAD+ synthase (glutamine-hydrolysing): ACWT_1442.

## Reaction sequence 21
Step 1: L-Aspartate <=> 4-Phospho-L-aspartate. Reaction R00480 (ACWT_7991), as in step 1 of reaction sequence 9.
Step 2: 4-Phospho-L-aspartate <=> L-Aspartate 4-semialdehyde. Reaction R02291 (ACWT_1437, ACWT_7990), as in step 2 of reaction sequence 9.
Step 3: L-Aspartate 4-semialdehyde <=> L-Homoserine. L-Homoserine + NAD+ <=> L-Aspartate 4-semialdehyde + NADH + H+ (R01773, EC 1.1.1.3). Catalysed by homoserine dehydrogenase: ACWT_7347. Alternatively: L-Homoserine + NADP+ <=> L-Aspartate 4-semialdehyde + NADPH + H+ (R01775, EC 1.1.1.3). Catalysed by homoserine dehydrogenase: ACWT_7347.
Step 4: L-Homoserine <=> O-Phospho-L-homoserine. ATP + L-Homoserine <=> ADP + O-Phospho-L-homoserine (R01771, EC 2.7.1.39). Catalysed by homoserine kinase: ACWT_7341.
Step 5: O-Phospho-L-homoserine <=> L-Threonine. O-Phospho-L-homoserine + H2O <=> L-Threonine + Orthophosphate (R01466, EC 4.2.3.1). Catalysed by threonine synthase: ACWT_7345, ACWT_7858.

## Reaction sequence 22 (genes listed for only part of it)
Step 1: Geranylgeranyl diphosphate <=> Prephytoene diphosphate. 2 Geranylgeranyl diphosphate <=> Diphosphate + Prephytoene diphosphate (R02065, EC 2.5.1.32). Catalysed by 15-cis-phytoene synthase: ACWT_0141.
Step 2: Prephytoene diphosphate <=> 15-cis-Phytoene. Prephytoene diphosphate <=> Diphosphate + 15-cis-Phytoene (R04218, EC 2.5.1.32). Catalysed by 15-cis-phytoene synthase: ACWT_0141.
Step 3: 15-cis-Phytoene <=> 15,9'-dicis-Phytofluene. Reaction R09653. No gene is listed for this step.
Step 4: 15,9'-dicis-Phytofluene <=> 9,15,9'-tricis-zeta-Carotene. Reaction R09654. No gene is listed for this step.
Step 5: 9,15,9'-tricis-zeta-Carotene <=> 9,9'-dicis-zeta-Carotene. Reaction R09655. No gene is listed for this step.
Step 6: 9,9'-dicis-zeta-Carotene <=> 7,9,9'-tricis-Neurosporene. Reaction R09656. No gene is listed for this step.
Step 7: 7,9,9'-tricis-Neurosporene <=> 7,9,7',9'-tetracis-Lycopene. Reaction R09658. No gene is listed for this step.
Step 8: 7,9,7',9'-tetracis-Lycopene <=> Lycopene. Reaction R07512. No gene is listed for this step.
Step 9: From the product of step 2: 15-cis-Phytoene <=> all-trans-Phytofluene. 15-cis-Phytoene + Acceptor <=> all-trans-Phytofluene + Reduced acceptor (R09692, EC 1.3.99.28, 1.3.99.29, 1.3.99.31). Catalysed by phytoene desaturase: ACWT_0139.
Step 10: all-trans-Phytofluene <=> all-trans-zeta-Carotene. all-trans-Phytofluene + Acceptor <=> all-trans-zeta-Carotene + Reduced acceptor (R04787, EC 1.3.99.28, 1.3.99.29, 1.3.99.31). Catalysed by phytoene desaturase: ACWT_0139.
Step 11: all-trans-zeta-Carotene <=> all-trans-Neurosporene. all-trans-zeta-Carotene + Reduced acceptor + Oxygen <=> all-trans-Neurosporene + 2 H2O + Acceptor (R04798, EC 1.3.99.26, 1.3.99.28, 1.3.99.31). Catalysed by phytoene desaturase: ACWT_0139.
Step 12: all-trans-Neurosporene <=> Lycopene. all-trans-Neurosporene + Reduced acceptor + Oxygen <=> Lycopene + Acceptor + 2 H2O (R04800, EC 1.3.99.26, 1.3.99.31). Catalysed by phytoene desaturase: ACWT_0139.

## Reaction sequence 23
Step 1: UDP <=> dUDP. Reaction R02018 (ACWT_0533, ACWT_7017, ACWT_0534), as in step 7 of reaction sequence 14.
Step 2: dUDP <=> dUTP. Reaction R02331 (ACWT_1244), as in step 8 of reaction sequence 14.
Step 3: dUTP <=> dUMP. dUTP + H2O <=> dUMP + Diphosphate (R02100, EC 3.6.1.23). Catalysed by dUTP diphosphatase: ACWT_6977.
Step 4: dUMP <=> dTMP. dUMP + 5,10-Methylenetetrahydrofolate <=> Dihydrofolate + dTMP (R02101, EC 2.1.1.45). Catalysed by thymidylate synthase: ACWT_6949.
Step 5: dTMP <=> dTDP. ATP + dTMP <=> ADP + dTDP (R02094, EC 2.7.4.9). Catalysed by dTMP kinase: ACWT_0379, ACWT_1147.
Step 6: dTDP <=> dTTP. ATP + dTDP <=> ADP + dTTP (R02093, EC 2.7.4.6). Catalysed by nucleoside-diphosphate kinase: ACWT_1244.

## Reaction sequence 24 (genes listed for only part of it)
Step 1: AMP <=> IMP. Reaction R00181. No gene is listed for this step.
Step 2: IMP <=> Inosine. IMP + H2O <=> Inosine + Orthophosphate (R01126, EC 3.1.3.5). Catalysed by 5'-nucleotidase: ACWT_0563, ACWT_0771; 5'-nucleotidase: ACWT_1798; 5'/3'-nucleotidase: ACWT_1391.
Step 3: From the substrate of step 1: AMP <=> Adenosine. AMP + H2O <=> Adenosine + Orthophosphate (R00183, EC 3.1.3.5). Catalysed by 5'-nucleotidase: ACWT_0563, ACWT_0771; 5'-nucleotidase: ACWT_1798; 5'/3'-nucleotidase: ACWT_1391.
Step 4: Adenosine <=> Inosine. Adenosine + H2O <=> Inosine + Ammonia (R01560, EC 3.5.4.4). Catalysed by adenosine deaminase: ACWT_7633.
Step 5: Inosine <=> Hypoxanthine. Inosine + Orthophosphate <=> Hypoxanthine + alpha-D-Ribose 1-phosphate (R01863, EC 2.4.2.1). Catalysed by purine-nucleoside phosphorylase: ACWT_8006.
Step 6: Hypoxanthine <=> Xanthine. Hypoxanthine + NAD+ + H2O <=> Xanthine + NADH + H+ (R01768, EC 1.17.1.4). Catalysed by xanthine dehydrogenase YagR molybdenum-binding subunit: ACWT_2769; xanthine dehydrogenase YagS FAD-binding subunit: ACWT_2770; xanthine dehydrogenase YagT iron-sulfur-binding subunit: ACWT_2771.
Step 7: Xanthine <=> Urate. Xanthine + NAD+ + H2O <=> Urate + NADH + H+ (R02103, EC 1.17.1.4). Catalysed by xanthine dehydrogenase YagR molybdenum-binding subunit: ACWT_2769; xanthine dehydrogenase YagS FAD-binding subunit: ACWT_2770; xanthine dehydrogenase YagT iron-sulfur-binding subunit: ACWT_2771.

## Reaction sequence 25
Step 1: Chorismate <=> 3-[(1-Carboxyvinyl)oxy]benzoate. Chorismate <=> 3-[(1-Carboxyvinyl)oxy]benzoate + H2O (R10666, EC 4.2.1.151). Catalysed by chorismate dehydratase: ACWT_0320.
Step 2: 3-[(1-Carboxyvinyl)oxy]benzoate <=> 6-Amino-6-deoxyfutalosine. S-Adenosyl-L-methionine + 3-[(1-Carboxyvinyl)oxy]benzoate + H2O <=> 6-Amino-6-deoxyfutalosine + L-Methionine + HCO3- (R10667, EC 2.5.1.120). Catalysed by aminodeoxyfutalosine synthase: ACWT_0306.
Step 3: 6-Amino-6-deoxyfutalosine <=> Futalosine. 6-Amino-6-deoxyfutalosine + H2O <=> Futalosine + Ammonia (R10695, EC 3.5.4.40). Catalysed by aminodeoxyfutalosine deaminase: ACWT_5392, ACWT_6427.
Step 4: Futalosine <=> Dehypoxanthine futalosine. Futalosine + H2O <=> Dehypoxanthine futalosine + Hypoxanthine (R08587, EC 3.2.2.26). Catalysed by futalosine hydrolase: ACWT_0421.
Step 5: Dehypoxanthine futalosine <=> Cyclic dehypoxanthine futalosine. Dehypoxanthine futalosine + S-Adenosyl-L-methionine <=> Cyclic dehypoxanthine futalosine + 5'-Deoxyadenosine + L-Methionine (R08588, EC 1.21.98.1). Catalysed by cyclic dehypoxanthinyl futalosine synthase: ACWT_0326.
Step 6: Cyclic dehypoxanthine futalosine <=> 1,4-Dihydroxy-6-naphthoate. Cyclic dehypoxanthine futalosine <=> 1,4-Dihydroxy-6-naphthoate + Glycerone (R08589, EC 4.1.99.29). Catalysed by 5,8-dihydroxy-2-naphthoate synthase: ACWT_0415.

## Reaction sequence 26
Step 1: Ammonia <=> L-Glutamine. ATP + L-Glutamate + Ammonia <=> ADP + Orthophosphate + L-Glutamine (R00253, EC 6.3.1.2). Catalysed by glutamine synthetase: ACWT_1443, ACWT_1457, ACWT_2277, ACWT_7101.
Step 2: L-Glutamine <=> Carbamoyl phosphate. 2 ATP + L-Glutamine + HCO3- + H2O <=> 2 ADP + Orthophosphate + L-Glutamate + Carbamoyl phosphate (R00575, EC 6.3.5.5). Catalysed by carbamoyl-phosphate synthase large subunit: ACWT_6341; carbamoyl-phosphate synthase small subunit: ACWT_6342.
Step 3: Carbamoyl phosphate <=> L-Citrulline. Carbamoyl phosphate + L-Ornithine <=> Orthophosphate + L-Citrulline (R01398, EC 2.1.3.3). Catalysed by ornithine carbamoyltransferase: ACWT_0882, ACWT_3867, ACWT_4005, ACWT_6283.
Step 4: L-Citrulline <=> N-(L-Arginino)succinate. ATP + L-Citrulline + L-Aspartate <=> AMP + Diphosphate + N-(L-Arginino)succinate (R01954, EC 6.3.4.5). Catalysed by argininosuccinate synthase: ACWT_6286.
Step 5: N-(L-Arginino)succinate <=> L-Arginine. N-(L-Arginino)succinate <=> Fumarate + L-Arginine (R01086, EC 4.3.2.1). Catalysed by argininosuccinate lyase: ACWT_6272.
Step 6: L-Arginine <=> CO2 + Ammonia. L-Arginine + 2 H2O <=> L-Ornithine + CO2 + 2 Ammonia (R13308, EC 3.5.3.27). Catalysed by arginine dihydrolase: ACWT_7401, ACWT_8181.

## Reaction sequence 27
Step 1: IMP <=> Xanthosine 5'-phosphate. IMP + NAD+ + H2O <=> Xanthosine 5'-phosphate + NADH + H+ (R01130, EC 1.1.1.205). Catalysed by IMP dehydrogenase: ACWT_0752, ACWT_0753.
Step 2: Xanthosine 5'-phosphate <=> GMP. ATP + Xanthosine 5'-phosphate + Ammonia <=> AMP + Diphosphate + GMP (R01230, EC 6.3.5.2). Catalysed by GMP synthase (glutamine-hydrolysing): ACWT_0756. Alternatively: ATP + Xanthosine 5'-phosphate + L-Glutamine + H2O <=> AMP + Diphosphate + GMP + L-Glutamate (R01231, EC 6.3.5.2). Catalysed by GMP synthase (glutamine-hydrolysing): ACWT_0756.
Step 3: GMP <=> GDP. ATP + GMP <=> ADP + GDP (R00332, EC 2.7.4.8). Catalysed by guanylate kinase: ACWT_6336.
Step 4: GDP <=> GTP. ATP + GDP <=> ADP + GTP (R00330, EC 2.7.4.6). Catalysed by nucleoside-diphosphate kinase: ACWT_1244.

## Reaction sequence 28
Step 1: UMP <=> UDP. ATP + UMP <=> ADP + UDP (R00158, EC 2.7.4.22). Catalysed by uridylate kinase: ACWT_7129.
Step 2: UDP <=> UTP. ATP + UDP <=> ADP + UTP (R00156, EC 2.7.4.6). Catalysed by nucleoside-diphosphate kinase: ACWT_1244.
Step 3: UTP <=> CTP. ATP + UTP + Ammonia <=> ADP + Orthophosphate + CTP (R00571, EC 6.3.4.2). Catalysed by CTP synthase: ACWT_6214. Alternatively: ATP + UTP + L-Glutamine + H2O <=> ADP + Orthophosphate + CTP + L-Glutamate (R00573, EC 6.3.4.2). Catalysed by CTP synthase: ACWT_6214.
Step 4: CTP <=> CDP. ATP + CDP <=> ADP + CTP (R00570, EC 2.7.4.6). Catalysed by nucleoside-diphosphate kinase: ACWT_1244.

## Reaction sequence 29
Step 1: L-Valine <=> 3-Methyl-2-oxobutanoic acid. Reaction R01214 (ACWT_7235), as in step 5 of reaction sequence 5.
Step 2: 3-Methyl-2-oxobutanoic acid <=> 2-Dehydropantoate. 5,10-Methylenetetrahydrofolate + 3-Methyl-2-oxobutanoic acid + H2O <=> Tetrahydrofolate + 2-Dehydropantoate (R01226, EC 2.1.2.11). Catalysed by 3-methyl-2-oxobutanoate hydroxymethyltransferase: ACWT_1441.
Step 3: 2-Dehydropantoate <=> (R)-Pantoate. (R)-Pantoate + NADP+ <=> 2-Dehydropantoate + NADPH + H+ (R02472, EC 1.1.1.169). Catalysed by 2-dehydropantoate 2-reductase: ACWT_3020, ACWT_6496.
Step 4: New starting compound: L-Aspartate <=> beta-Alanine. L-Aspartate <=> beta-Alanine + CO2 (R00489, EC 4.1.1.11, 4.1.1.15). Catalysed by aspartate 1-decarboxylase: ACWT_7932; glutamate decarboxylase: ACWT_4020.
Step 5: (R)-Pantoate + beta-Alanine <=> Pantothenate. ATP + (R)-Pantoate + beta-Alanine <=> AMP + Diphosphate + Pantothenate (R02473, EC 6.3.2.1). Catalysed by pantoate--beta-alanine ligase: ACWT_7933.

## Reaction sequence 30
Step 1: Pantothenate <=> D-4'-Phosphopantothenate. ATP + Pantothenate <=> ADP + D-4'-Phosphopantothenate (R03018, EC 2.7.1.33). Catalysed by type III pantothenate kinase: ACWT_7928.
Step 2: D-4'-Phosphopantothenate <=> (R)-4'-Phosphopantothenoyl-L-cysteine. CTP + D-4'-Phosphopantothenate + L-Cysteine <=> CMP + Diphosphate + (R)-4'-Phosphopantothenoyl-L-cysteine (R04231, EC 6.3.2.5). Catalysed by phosphopantothenoylcysteine decarboxylase / phosphopantothenate---cysteine ligase: ACWT_6334.
Step 3: (R)-4'-Phosphopantothenoyl-L-cysteine <=> Pantetheine 4'-phosphate. (R)-4'-Phosphopantothenoyl-L-cysteine <=> Pantetheine 4'-phosphate + CO2 (R03269, EC 4.1.1.36). Catalysed by phosphopantothenoylcysteine decarboxylase / phosphopantothenate---cysteine ligase: ACWT_6334.
Step 4: Pantetheine 4'-phosphate <=> Dephospho-CoA. ATP + Pantetheine 4'-phosphate <=> Diphosphate + Dephospho-CoA (R03035, EC 2.7.7.3). Catalysed by pantetheine-phosphate adenylyltransferase: ACWT_7193.
Step 5: Dephospho-CoA <=> CoA. ATP + Dephospho-CoA <=> ADP + CoA (R00130, EC 2.7.1.24). Catalysed by dephospho-CoA kinase: ACWT_1711.

## Reaction sequence 31
Step 1: Pimeloyl-[acyl-carrier protein] <=> 8-Amino-7-oxononanoate. Pimeloyl-[acyl-carrier protein] + L-Alanine <=> 8-Amino-7-oxononanoate + Acyl-carrier protein + CO2 (R10124, EC 2.3.1.47). Catalysed by 8-amino-7-oxononanoate synthase: ACWT_6911.
Step 2: New starting compound: Pimeloyl-CoA <=> 8-Amino-7-oxononanoate. Pimeloyl-CoA + L-Alanine <=> 8-Amino-7-oxononanoate + CoA + CO2 (R03210, EC 2.3.1.47). Catalysed by 8-amino-7-oxononanoate synthase: ACWT_6911.
Step 3: 8-Amino-7-oxononanoate <=> 7,8-Diaminononanoate. S-Adenosyl-L-methionine + 8-Amino-7-oxononanoate <=> S-Adenosyl-4-methylthio-2-oxobutanoate + 7,8-Diaminononanoate (R03231, EC 2.6.1.62). Catalysed by adenosylmethionine---8-amino-7-oxononanoate aminotransferase: ACWT_6339.
Step 4: 7,8-Diaminononanoate <=> Dethiobiotin. ATP + 7,8-Diaminononanoate + CO2 <=> ADP + Orthophosphate + Dethiobiotin (R03182, EC 6.3.3.3). Catalysed by dethiobiotin synthetase: ACWT_6910.
Step 5: Dethiobiotin <=> Biotin. Dethiobiotin + Sulfur donor + 2 S-Adenosyl-L-methionine + 2 e- + 2 H+ <=> Biotin + 2 L-Methionine + 2 5'-Deoxyadenosine (R01078, EC 2.8.1.6). Catalysed by biotin synthase: ACWT_6912.

## Reaction sequence 32
Step 1: L-Glutamate <=> 4-Aminobutanoate. L-Glutamate <=> 4-Aminobutanoate + CO2 (R00261, EC 4.1.1.15). Catalysed by glutamate decarboxylase: ACWT_4020.
Step 2: 4-Aminobutanoate <=> Succinate semialdehyde. 4-Aminobutanoate + 2-Oxoglutarate <=> Succinate semialdehyde + L-Glutamate (R01648, EC 2.6.1.19). Catalysed by 4-aminobutyrate aminotransferase / (S)-3-amino-2-methylpropionate transaminase / 5-aminovalerate transaminase: ACWT_2350, ACWT_3951.
Step 3: Succinate semialdehyde <=> Succinate. Succinate semialdehyde + NAD+ + H2O <=> Succinate + NADH + H+ (R00713, EC 1.2.1.16). Catalysed by succinate-semialdehyde dehydrogenase / glutarate-semialdehyde dehydrogenase: ACWT_2462, ACWT_3950. Alternatively: Succinate semialdehyde + NADP+ + H2O <=> Succinate + NADPH + H+ (R00714, EC 1.2.1.16, 1.2.1.79). Catalysed by succinate-semialdehyde dehydrogenase / glutarate-semialdehyde dehydrogenase: ACWT_2462, ACWT_3950.

## Reaction sequence 33
Step 1: L-Methionine <=> S-Adenosyl-L-methionine. Orthophosphate + Diphosphate + S-Adenosyl-L-methionine <=> ATP + L-Methionine + H2O (R00177, EC 2.5.1.6). Catalysed by S-adenosylmethionine synthetase: ACWT_6333.
Step 2: S-Adenosyl-L-methionine <=> S-Adenosyl-L-homocysteine. S-Adenosyl-L-methionine + DNA cytosine <=> S-Adenosyl-L-homocysteine + 5-Methylcytosine in DNA (R04858, EC 2.1.1.37). Catalysed by DNA (cytosine-5)-methyltransferase 1: ACWT_5657.
Step 3: S-Adenosyl-L-homocysteine <=> L-Homocysteine. S-Adenosyl-L-homocysteine + H2O <=> Adenosine + L-Homocysteine (R00192, EC 3.13.2.1). Catalysed by adenosylhomocysteinase: ACWT_0507.
Step 4: L-Serine + L-Homocysteine <=> L-Cystathionine. L-Serine + L-Homocysteine <=> L-Cystathionine + H2O (R01290, EC 4.2.1.22). Catalysed by cystathionine beta-synthase: ACWT_0835, ACWT_4633.

## Reaction sequence 34
Step 1: IMP <=> N6-(1,2-Dicarboxyethyl)-AMP. GTP + IMP + L-Aspartate <=> GDP + Orthophosphate + N6-(1,2-Dicarboxyethyl)-AMP (R01135, EC 6.3.4.4). Catalysed by adenylosuccinate synthase: ACWT_0111, ACWT_6584.
Step 2: N6-(1,2-Dicarboxyethyl)-AMP <=> AMP. N6-(1,2-Dicarboxyethyl)-AMP <=> Fumarate + AMP (R01083, EC 4.3.2.2). Catalysed by adenylosuccinate lyase: ACWT_0115.
Step 3: AMP <=> ADP. ATP + AMP <=> 2 ADP (R00127, EC 2.7.4.3). Catalysed by adenylate kinase: ACWT_0686, ACWT_6244.
Step 4: ADP <=> ATP. ATP + NDP <=> ADP + Nucleoside triphosphate (R00331, EC 2.7.4.6). Catalysed by nucleoside-diphosphate kinase: ACWT_1244.

## Reaction sequence 35
Step 1: alpha-D-Glucose <=> alpha-D-Glucose 6-phosphate. Reaction R01786 (ACWT_1552, ACWT_4984, ACWT_7867), as in step 1 of reaction sequence 7. Alternatively: Reaction R02189 (ACWT_5196, ACWT_6909), as in step 1 of reaction sequence 7.

This pathway is Metabolic pathways - Actinoplanes sp. SE50.
KEGG pathway acts01100
